Cysteine and methionine metabolism in Streptococcus suis (strain JS14)
Subsystem of Path2Models BMID000000142528, a genome-scale metabolic model of Streptococcus suis (strain JS14). It holds 27 reactions and 20 genes.
The model assigns no subsystems; reactions are grouped by the KEGG pathway of their KEGG reaction, so a group may be only a fragment of its pathway. Arrows are two-way because the pipeline did not curate directions.

- ATP + L-aspartate(1-) <=> 4-phosphonato-L-aspartic acid(2-) + ADP in the intracellular. ATP:L-aspartate 4-phosphotransferase (EC 2.7.2.4), encoded by SSUJS14_1770.
- H(+) + 4-phosphonato-L-aspartic acid(2-) + NADPH <=> L-aspartate 4-semialdehyde + NADP(+) + phosphate in the intracellular. L-Aspartate-4-semialdehyde:NADP+ oxidoreductase (phosphorylating) (EC 1.2.1.11), encoded by SSUJS14_0805.
- H(+) + NADH(2-) + L-aspartate 4-semialdehyde <=> L-homoserine zwitterion + NAD(+) in the intracellular. L-Homoserine:NAD+ oxidoreductase (EC 1.1.1.3), encoded by SSUJS14_0884.
- H(+) + L-aspartate 4-semialdehyde + NADPH <=> L-homoserine zwitterion + NADP(+) in the intracellular. L-homoserine:NADP+ oxidoreductase (EC 1.1.1.3), encoded by SSUJS14_0884.
- CoA + O-succinyl-L-homoserinate(1-) <=> L-homoserine zwitterion + succinyl-CoA(5-) in the intracellular. Succinyl-CoA:L-homoserine O-succinyltransferase (EC 2.3.1.46), encoded by SSUJS14_1268.
- H(+) + NADH(2-) + 3-mercaptopyruvate <=> NAD(+) + 3-Mercaptolactate in the intracellular. 3-Mercaptolactate:NAD+ oxidoreductase (EC 1.1.1.27), encoded by SSUJS14_1052.
- adenine + 5-S-methyl-5-thio-alpha-D-ribofuranose <=> 5'-S-methyl-5'-thioadenosine + H2O in the intracellular. Methylthioadenosine methylthioribohydrolase (EC 3.2.2.16, 3.2.2.9), encoded by SSUJS14_1548.
- H2O + L-cystathionine dizwitterion <=> homocysteine zwitterion + NH4(+) + pyruvate in the intracellular. L-cystathionine L-homocysteine-lyase (deaminating; pyruvate-forming) (EC 4.4.1.8), encoded by SSUJS14_1527.
- homocysteine zwitterion + 5-methyltetrahydropteroyltri-L-glutamate(4-) <=> tetrahydropteroyltri-L-glutamate(4-) + L-methionine zwitterion in the intracellular. 5-Methyltetrahydropteroyltri-L-glutamate:L-homocysteine S-methyltransferase (EC 2.1.1.14), encoded by SSUJS14_1738 or SSUJS14_1983.
- H2O + ATP + L-methionine zwitterion <=> diphosphate(3-) + S-adenosyl-L-methionine + phosphate in the intracellular. ATP:L-methionine S-adenosyltransferase (EC 2.5.1.6), encoded by SSUJS14_0654 or SSUJS14_1591.
- H(+) + a DNA 5-methylcytosine + S-adenosyl-L-homocysteine <=> DNA-Cytosines + S-adenosyl-L-methionine in the intracellular. S-Adenosyl-L-methionine:DNA (cytosine-5-)-methyltransferase (EC 2.1.1.37), encoded by SSUJS14_0569 or SSUJS14_0659.
- H(+) + S-adenosyl-L-homocysteine + L-methionine zwitterion <=> homocysteine zwitterion + S-adenosyl-L-methionine in the intracellular. S-Adenosyl-L-methionine:L-homocysteine S-methyltransferase (EC 2.1.1.-, 2.1.1.10), encoded by SSUJS14_1983 or SSUJS14_1738.
- homocysteine zwitterion + (S)-4,5-dihydroxypentane-2,3-dione <=> S-(5-deoxy-D-ribos-5-yl)-L-homocysteine zwitterion in the intracellular. S-(5-deoxy-D-ribos-5-yl)-L-homocysteine homocysteine-lyase [(4S)-4,5-dihydroxypentan-2,3-dione-forming] (EC 4.4.1.21), encoded by SSUJS14_0387.
- adenine + S-(5-deoxy-D-ribos-5-yl)-L-homocysteine zwitterion <=> S-adenosyl-L-homocysteine + H2O in the intracellular. S-Adenosyl-L-homocysteine homocysteinylribohydrolase (EC 3.2.2.9), encoded by SSUJS14_1548.
- O-succinyl-L-homoserinate(1-) + hydrogen sulfide <=> homocysteine zwitterion + succinate(2-) in the intracellular. O4-succinyl-L-homoserine:hydrogen sulfide S-(3-amino-3-carboxypropyl)transferase (EC 2.5.1.-, 2.5.1.48, 4.2.99.9), encoded by SSUJS14_1528.
- H(+) + thioredoxin + trioxidosulfanidosulfate(1-) + O-acetyl-L-homoserine zwitterion <=> homocysteine zwitterion + thioredoxin disulfide + acetate + HSO(3)(-) in the intracellular. O-acetyl-L-homoserine acetate-lyase (L-homocysteine forming) (EC 2.5.1.49), encoded by SSUJS14_1528 or SSUJS14_1012.
- acetate + L-cysteine zwitterion <=> O-acetyl-L-serine zwitterion + hydrogen sulfide in the intracellular. O3-acetyl-L-serine:hydrogen-sulfide 2-amino-2-carboxyethyltransferase (EC 2.5.1.47, 2.5.1.49, 2.5.1.65, 4.2.99.8), encoded by SSUJS14_0402.
- CoA + O-acetyl-L-serine zwitterion <=> acetyl-CoA(4-) + L-serine in the intracellular. acetyl-CoA:L-serine O-acetyltransferase (EC 2.3.1.30), encoded by SSUJS14_1885.
- 2-aminoacrylic acid + H2O <=> L-serine in the intracellular. L-Serine hydro-lyase (EC 4.3.1.17), encoded by SSUJS14_2117 or SSUJS14_2118.
- H2O + L-cysteine zwitterion <=> H(+) + NH4(+) + pyruvate + hydrogen sulfide in the intracellular. L-Cysteine hydrogen-sulfide-lyase (deaminating; pyruvate-forming) (EC 4.1.99.1, 4.4.1.1, 4.4.1.8), encoded by SSUJS14_1527.
- O-acetyl-L-homoserine zwitterion + hydrogen sulfide <=> homocysteine zwitterion + acetate in the intracellular. O-acetyl-L-homoserine:hydrogen sulfide S-(3-amino-3-carboxypropyl)transferase (EC 2.5.1.49, 4.2.99.10, 4.2.99.8), encoded by SSUJS14_1012 or SSUJS14_1528.
- H(+) + acetate + L-cystathionine dizwitterion <=> L-cysteine zwitterion + O-acetyl-L-homoserine zwitterion in the intracellular. O-Acetyl-L-homoserine succinate-lyase (adding cysteine) (EC 2.5.1.48, 2.5.1.49, 4.2.99.9), encoded by SSUJS14_1528.
- H(+) + succinate(2-) + L-cystathionine dizwitterion <=> L-cysteine zwitterion + O-succinyl-L-homoserinate(1-) in the intracellular. O-Succinyl-L-homoserine succinate-lyase (adding cysteine) (EC 2.5.1.48, 4.2.99.9), encoded by SSUJS14_1528.
- H(+) + H2O + O-succinyl-L-homoserinate(1-) <=> 2 H(+) + NH4(+) + 2-oxobutanoate + succinate(2-) in the intracellular. O-Succinyl-L-homoserine succinate-lyase (deaminating; 2-oxobutanoate-forming) (EC 2.5.1.48, 4.2.99.9), encoded by SSUJS14_1528.
- H2O + L-cystine zwitterion <=> NH4(+) + pyruvate + 3-disulfanyl-L-alanine zwitterion in the intracellular. L-Cystine L-Cysteine-lyase (deaminating) (EC 4.4.1.1, 4.4.1.8), encoded by SSUJS14_1527.
- L-methionine zwitterion + (6S)-5,6,7,8-tetrahydrofolate <=> homocysteine zwitterion + 5-methyltetrahydrofolate(2-) in the intracellular. 5-Methyltetrahydrofolate:L-homocysteine S-methyltransferase (EC 2.1.1.13, 2.1.1.14), encoded by SSUJS14_1738 or SSUJS14_1983.
- homocysteine zwitterion + betaine <=> N,N-dimethylglycine zwitterion + L-methionine zwitterion in the intracellular. Trimethylaminoacetate:L-homosysteine S-methyltransferase (EC 2.1.1.5), encoded by SSUJS14_1738 or SSUJS14_1983.

Genes: SSUJS14_1770, SSUJS14_0805, SSUJS14_0884, SSUJS14_1548, SSUJS14_1527, SSUJS14_1738, SSUJS14_1983, SSUJS14_0654, SSUJS14_1591, SSUJS14_0569, SSUJS14_0659, SSUJS14_0387, SSUJS14_1528, SSUJS14_0402, SSUJS14_1885, SSUJS14_2117, SSUJS14_2118, SSUJS14_1052, SSUJS14_1268, SSUJS14_1012